Pathway: Sulfur cycle - Pseudomonas aeruginosa DK2
KEGG pathway pdk01320
Organism: Pseudomonas aeruginosa DK2 (Prokaryotes > Bacteria > other Gammaproteobacteria > Pseudomonas)
The steps and any description are KEGG's general ones. This genome's genes are matched to them by orthology.
Class: Pathway map

Sulfur is one of the six most common chemical elements CHNOPS that constitute living organisms. This map shows a biogeochemical cycle of sulfur compounds and how different microorganisms are responsible for chemical transformations under different environments including atmospheric, hydrospheric and lithospheric environments. Details of chemical reactions and responsible enzymes are shown in map00920 for Sulfur metabolism. Here chemical transformations are represented by KEGG modules, including sulfur reduction from elemental sulfur to hydrogen sulfide by sulfur-reducing bacteria and archaea, sulfide oxidation from hydrogen sulfide to elemental sulfur by sulfur-oxidizing phototrophs, sulfur oxidataion from thiosulfate to sulfate by sulfur-oxidizing chemotrophs, dissimilatory sulfate reduction by sulfate-reducing bacteria and archaea, and assimilatory sulfate reduction by both prokaryotes and eukaryotes excluding animals.

## Assimilatory sulfate reduction, sulfate => H2S (module M00176, complete in this genome)
(1) Sulfate => Adenylyl sulfate. ATP + Sulfate <=> Diphosphate + Adenylyl sulfate (R00529, EC 2.7.7.4). Catalysed by bifunctional enzyme CysN/CysC: PADK2_23140; sulfate adenylyltransferase subunit 2: PADK2_23145.
(2) Adenylyl sulfate => 3'-Phosphoadenylyl sulfate. ATP + Adenylyl sulfate <=> ADP + 3'-Phosphoadenylyl sulfate (R00509, EC 2.7.1.25). Catalysed by bifunctional enzyme CysN/CysC: PADK2_23140.
(3) 3'-Phosphoadenylyl sulfate => Sulfite. Thioredoxin + 3'-Phosphoadenylyl sulfate <=> Thioredoxin disulfide + Sulfite + Adenosine 3',5'-bisphosphate (R02021, EC 1.8.4.8). Catalysed by phosphoadenosine phosphosulfate reductase: PADK2_16905.
(4) Sulfite => Hydrogen sulfide. Hydrogen sulfide + 3 NADP+ + 3 H2O <=> Sulfite + 3 NADPH + 3 H+ (R00858, EC 1.8.1.2). Catalysed by sulfite reductase (NADPH) flavoprotein alpha-component: PADK2_23495; sulfite reductase (NADPH) hemoprotein beta-component: PADK2_16475.

## Further reactions
Thiosulfate => Tetrathionate. 2 Thiosulfate + 2 Ferricytochrome c <=> Tetrathionate + 2 Ferrocytochrome c (R00029, EC 1.8.2.2). Catalysed by thiosulfate dehydrogenase: PADK2_12840, PADK2_24285.
Hydrogen sulfide => L-Cysteine. O-Acetyl-L-serine + Hydrogen sulfide <=> L-Cysteine + Acetate (R00897, EC 2.5.1.47). Catalysed by cysteine synthase: PADK2_11105, PADK2_20375.

## Modules complete in this genome
Cysteine biosynthesis, serine => cysteine (M00021)
Assimilatory sulfate reduction, sulfate => H2S (M00176)
